One subsystem of 480.345 (emmamglass/Bacterial_Pathogens_GENRE_Database), a genome-scale metabolic model of Moraxella catarrhalis: 3 reactions and 4 genes.
The model file names no subsystems; reactions are grouped by the subsystem or pathway that their identifiers have in BiGG, VMH, KEGG or MetaCyc, so a group may be only a fragment of its pathway.
Gene identifiers with a prefix, such as rpc:RPC_0737, appear to be sequence matches in KEGG and can belong to other species.

1. Acyl-Coa Oxidase, EC 1.3.3.6
   O2 + Myristoyl-CoA → (2E)-Tetradecenoyl-CoA + H2O2  (cytosol)
   Genes: rpc:RPC_0737 or hdn:Hden_1982 or bme:BMEII0495

2. Acyl-Coa Oxidase, EC 1.3.3.6
   Palmitoyl-CoA + O2 → (2E)-Hexadecenoyl-CoA + H2O2  (cytosol)
   Genes: rpc:RPC_0737 or hdn:Hden_1982 or bme:BMEII0495

3. Acyl-Coa Oxidase, EC 1.3.3.6
   O2 + Hexanoyl-CoA → (2E)-Hexenoyl-CoA + H2O2  (cytosol)
   Genes: rpc:RPC_0737 or fnu:FN1424 or hdn:Hden_1982 or bme:BMEII0495

Subsystem: fatty acid beta-oxidation II (peroxisome)